One subsystem of bigg_iIT341-sbml3 (dengxiao01/model_contorl), a genome-scale metabolic model of Helicobacter pylori 26695: 5 reactions and 4 genes.
The model file names no subsystems; reactions are grouped by the subsystem or pathway that their identifiers have in BiGG, VMH, KEGG or MetaCyc, so a group may be only a fragment of its pathway.

reaction | equation | compartment | EC | gene rule | PMID
mnxr153298c3 | D-alanine + FAD + H2O → FADH2 + 2 H(+) + pyruvate + NH4(+) | cytoplasm | 1.4.99.1 | dadA;HP_0943 | -
mnxr96060c3 | L-aspartate + ATP + NH4(+) → L-asparagine + diphosphate + H(+) + AMP | cytoplasm | 6.3.1.1, 6.3.5.4 | ansA;asn;HP_0723 | -
mnxr192440c3 | L-asparagine + H2O → L-aspartate + NH4(+) | cytoplasm | 3.4.19.5, 3.5.1.1, 3.5.1.26, 3.5.1.38, 3.5.5.4 | ansA;asn;HP_0723 | -
mnxr96099c3 | L-aspartate → NH4(+) + fumarate | cytoplasm | 3.5.1.38, 4.3.1.1 | aspA;HP_0649 | -
mnxr95693c3 | D-alanine ⇌ L-alanine | cytoplasm | 2.6.1.21, 5.1.1.1 | alr;HP_0941 | -

Subsystem: Alanine and Aspartate Metabolism